One subsystem of GCA_029023865.1 (dienerlab/2026_strain_course), a genome-scale metabolic model of an organism or community that the file does not name: 7 reactions and 4 genes.

1. L-Leucine:2-oxoglutarate aminotransferase, EC 2.6.1.42
   2-Oxoglutarate + L-Leucine ⇌ L-Glutamate + 4MOP  (cytosol)
   Genes: CP118969_1_1305
   KEGG R01090; MetaNetX MNXR96229

2. L-Valine:2-oxoglutarate aminotransferase, EC 2.6.1.42
   2-Oxoglutarate + L-Valine ⇌ L-Glutamate + 3-Methyl-2-oxobutanoate  (cytosol)
   Genes: CP118969_1_1305
   KEGG R01214; MetaNetX MNXR96230

3. L-Isoleucine:2-oxoglutarate aminotransferase, EC 2.6.1.42
   2-Oxoglutarate + L-Isoleucine ⇌ L-Glutamate + 3MOP  (cytosol)
   Genes: CP118969_1_1305
   KEGG R02199; MetaNetX MNXR96228

4. (S)-3-methyl-2-oxopentanoate:NAD+ 2-oxidoreductase (CoA-methylbutanoylating), EC 1.2.1.25
   NAD + CoA + 3MOP → CO2 + NADH + 2-Methylbutyryl-CoA  (cytosol)
   Genes: CP118969_1_61
   MetaNetX MNXR102174

5. 3-methyl-2-oxobutanoate:NAD+ oxidoreductase (CoA-mehtylpropanoylating), EC 1.2.1.25
   NAD + CoA + 3-Methyl-2-oxobutanoate → CO2 + NADH + Isobutyryl-CoA  (cytosol)
   Genes: CP118969_1_61
   KEGG R01210; MetaNetX MNXR102173

6. 4-methyl-2-oxopentanoate:NAD+ oxidoreductase (CoA-mehtylpropanoylating), EC 1.2.1.25
   NAD + CoA + 4MOP → CO2 + NADH + Isovaleryl-CoA  (cytosol)
   Genes: CP118969_1_61
   KEGG R01651; MetaNetX MNXR102172

7. 3-Methylcrotonoyl-CoA:carbon-dioxide ligase (ADP-forming), EC 6.4.1.4
   ATP + H2CO3 + Dimethylacryloyl-CoA → Phosphate + H+ + ADP + 3-Methylglutaconyl-CoA  (cytosol)
   Genes: CP118969_1_1749 or CP118969_1_1857
   KEGG R04138; MetaNetX MNXR101411

Genes: CP118969_1_1305, CP118969_1_61, CP118969_1_1749, CP118969_1_1857

Subsystem: L-leucine degradation I